One subsystem of AGORA 1.03 Atopobium parvulum DSM 20469, a genome-scale metabolic model of Atopobium parvulum DSM 20469: 136 reactions and 55 genes.

- 2-Demethylmenaquinone 8 [extracellular space] + ATP [cytosol] + H2O [cytosol] => 2-Demethylmenaquinone 8 [cytosol] + ADP [cytosol] + H+ [cytosol] + phosphate [cytosol]. 2-Demethylmenaquinone 8 uptake via ABC transporter, no gene assigned.
- 2-Oxobutanoate [extracellular space] + H+ [extracellular space] <=> 2-Oxobutanoate [cytosol] + H+ [cytosol]. 2-Oxobutanoate transport via proton symport, reversible, no gene assigned.
- L-dopa [extracellular space] + H+ [extracellular space] => L-dopa [cytosol] + H+ [cytosol]. L-Dopa transport in via proton symport, no gene assigned.
- 5-hydroxy-L-tryptophan [extracellular space] + H+ [extracellular space] => 5-hydroxy-L-tryptophan [cytosol] + H+ [cytosol]. L-Dopa transport in via proton symport, no gene assigned.
- acetaldehyde [extracellular space] <=> acetaldehyde [cytosol]. Acetaldehyde Reversible Transport, no gene assigned.
- N-acetyl-D-glucosamine [extracellular space] + Phosphoenolpyruvate [cytosol] => N-acetyl-D-glucosamine 6-phosphate(2-) [cytosol] + pyruvate [cytosol]. N-Acetyl-D-glucosamine transport via PEP:Pyr PTS, encoded by unknown genes and g.1956.peg.375 and unknown gene.
- acetate [extracellular space] + H+ [extracellular space] <=> acetate [cytosol] + H+ [cytosol]. Acetate Reversible Transport via Proton Symport, no gene assigned.
- Adenine [extracellular space] + H+ [extracellular space] <=> Adenine [cytosol] + H+ [cytosol]. adenine transport in via proton symport, reversible, no gene assigned.
- L-alanyl-L-aspartate [extracellular space] + ATP [cytosol] + H2O [cytosol] => ADP [cytosol] + L-alanyl-L-aspartate [cytosol] + H+ [cytosol] + phosphate [cytosol]. L-alanyl-L-aspartate transport via ABC system, encoded by (g.1956.peg.1314 or g.1956.peg.1274) or g.1956.peg.1019 or g.1956.peg.1093 or g.1956.peg.1108 or g.1956.peg.1229.
- L-alanyl-L-glutamine [extracellular space] + ATP [cytosol] + H2O [cytosol] => ADP [cytosol] + L-alanyl-L-glutamine [cytosol] + H+ [cytosol] + phosphate [cytosol]. L-alanyl-L-glutamine transport via ABC system, encoded by (g.1956.peg.1274 or g.1956.peg.1314) or g.1956.peg.1019 or g.1956.peg.1093 or g.1956.peg.1108 or g.1956.peg.1229.
- L-alanyl-L-glutamate [extracellular space] + ATP [cytosol] + H2O [cytosol] => ADP [cytosol] + L-alanyl-L-glutamate [cytosol] + H+ [cytosol] + phosphate [cytosol]. L-alanyl-L-glutamate transport via ABC system, encoded by (g.1956.peg.1274 or g.1956.peg.1314) or g.1956.peg.1019 or g.1956.peg.1093 or g.1956.peg.1108 or g.1956.peg.1229.
- L-alanylglycine [extracellular space] + ATP [cytosol] + H2O [cytosol] => ADP [cytosol] + L-alanylglycine [cytosol] + H+ [cytosol] + phosphate [cytosol]. L-alanylglycine transport via ABC system, encoded by (g.1956.peg.1314 or g.1956.peg.1274) or g.1956.peg.1019 or g.1956.peg.1093 or g.1956.peg.1108 or g.1956.peg.1229.
- L-alanyl-L-histidine [extracellular space] + ATP [cytosol] + H2O [cytosol] => ADP [cytosol] + L-alanyl-L-histidine [cytosol] + H+ [cytosol] + phosphate [cytosol]. L-alanyl-L-histidine transport via ABC system, encoded by (g.1956.peg.1314 or g.1956.peg.1274) or g.1956.peg.1019 or g.1956.peg.1093 or g.1956.peg.1108 or g.1956.peg.1229.
- L-alanyl-L-leucine [extracellular space] + ATP [cytosol] + H2O [cytosol] => ADP [cytosol] + L-alanyl-L-leucine [cytosol] + H+ [cytosol] + phosphate [cytosol]. L-alanyl-L-leucine transport via ABC system, encoded by (g.1956.peg.1314 or g.1956.peg.1274) or g.1956.peg.1019 or g.1956.peg.1093 or g.1956.peg.1108 or g.1956.peg.1229.
- L-alanyl-L-threonine [extracellular space] + ATP [cytosol] + H2O [cytosol] => ADP [cytosol] + L-alanyl-L-threonine [cytosol] + H+ [cytosol] + phosphate [cytosol]. L-alanyl-L-threonine transport via ABC system, encoded by (g.1956.peg.1314 or g.1956.peg.1274) or g.1956.peg.1019 or g.1956.peg.1093 or g.1956.peg.1108 or g.1956.peg.1229.
- L-alanine [extracellular space] + H+ [extracellular space] <=> L-alanine [cytosol] + H+ [cytosol]. L-Alanine Reversible Transport via Proton Symport, no gene assigned.
- AMP [extracellular space] + H+ [extracellular space] => AMP [cytosol] + H+ [cytosol]. AMP transport in via proton symport, irreversible, no gene assigned.
- Arbutin [extracellular space] + Phosphoenolpyruvate [cytosol] => Arbutin 6-phosphate [cytosol] + pyruvate [cytosol]. arbutin transport via PEP:Pyr PTS, encoded by unknown genes and g.1956.peg.375.
- L-arabinose [extracellular space] + ATP [cytosol] + H2O [cytosol] => ADP [cytosol] + L-arabinose [cytosol] + H+ [cytosol] + phosphate [cytosol]. L-arabinose transport via ABC system (EC 3.6.3.17), encoded by g.1956.peg.855 and g.1956.peg.182 and unknown gene.
- L-argininium(1+) [extracellular space] + H+ [extracellular space] => L-argininium(1+) [cytosol] + H+ [cytosol]. L arginine transport in via proton symport, encoded by unknown gene.
- L-asparagine [extracellular space] + H+ [extracellular space] <=> L-asparagine [cytosol] + H+ [cytosol]. L-asparagine reversible transport via proton symport, no gene assigned.
- L-aspartate(1-) [extracellular space] + H+ [extracellular space] <=> L-aspartate(1-) [cytosol] + H+ [cytosol]. L-aspartate reversible transport via proton symport, no gene assigned.
- calcium(2+) [extracellular space] + H+ [cytosol] => calcium(2+) [cytosol] + H+ [extracellular space]. Calcium transport via proton antiport, irreversible, encoded by unknown gene.
- ATP [cytosol] + Cadmium [cytosol] + H2O [cytosol] => ADP [cytosol] + Cadmium [extracellular space] + H+ [cytosol] + phosphate [cytosol]. cadmium transport out via ABC system (EC 3.6.3.3, 3.6.3.46), encoded by g.1956.peg.393 or g.1956.peg.475 or g.1956.peg.1319.
- cellobiose [extracellular space] + Phosphoenolpyruvate [cytosol] => 6-Phospho-beta-D-glucosyl-(1,4)-D-glucose [cytosol] + pyruvate [cytosol]. cellobiose transport via PEPPyr PTS, encoded by ((g.1956.peg.40 or g.1956.peg.1072) and g.1956.peg.1146) or (g.1956.peg.1023 or g.1956.peg.626).
- ATP [cytosol] + L-cysteinylglycine [extracellular space] + H2O [cytosol] => ADP [cytosol] + L-cysteinylglycine [cytosol] + H+ [cytosol] + phosphate [cytosol]. L-cysteinylglycine transport via ABC system, encoded by (g.1956.peg.1274 or g.1956.peg.1314) or g.1956.peg.1019 or g.1956.peg.1093 or g.1956.peg.1108 or g.1956.peg.1229.
- CO2 [extracellular space] <=> CO2 [cytosol]. CO2 Transporter via Diffusion, encoded by unknown gene.
- cytosine [extracellular space] + H+ [extracellular space] => cytosine [cytosol] + H+ [cytosol]. cytosine transport in via proton symport, no gene assigned.
- L-cysteine [extracellular space] + H+ [extracellular space] <=> L-cysteine [cytosol] + H+ [cytosol]. L-cysteine reversible transport via proton symport, no gene assigned.
- Cytidine [extracellular space] + H+ [extracellular space] <=> Cytidine [cytosol] + H+ [cytosol]. Cytidine Transport in via Proton Symport, Reversible, no gene assigned.
- ATP [cytosol] + Co2+ [extracellular space] + H2O [cytosol] => ADP [cytosol] + Co2+ [cytosol] + H+ [cytosol] + phosphate [cytosol]. Cobalt transport via ABC system, no gene assigned.
- 2-deoxyadenosine [extracellular space] + H+ [extracellular space] <=> 2-deoxyadenosine [cytosol] + H+ [cytosol]. deoxyadenosine transport in via proton symport reversible, no gene assigned.
- meso-2,6-Diaminoheptanedioate [extracellular space] + ATP [cytosol] + H2O [cytosol] => meso-2,6-Diaminoheptanedioate [cytosol] + ADP [cytosol] + H+ [cytosol] + phosphate [cytosol]. M-diaminopimelic acid ABC transport, encoded by unknown gene.
- Deoxycytidine [extracellular space] + H+ [extracellular space] <=> Deoxycytidine [cytosol] + H+ [cytosol]. deoxycytidine transport in via proton symport reversible, no gene assigned.
- 2-Dehydro-3-deoxy-D-gluconate [extracellular space] + H+ [extracellular space] <=> 2-Dehydro-3-deoxy-D-gluconate [cytosol] + H+ [cytosol]. 2-dehydro-3-deoxy-D-gluconate transport via proton symport, reversible, encoded by g.1956.peg.308 or g.1956.peg.895.
- Deoxyguanosine [extracellular space] + H+ [extracellular space] <=> Deoxyguanosine [cytosol] + H+ [cytosol]. Deoxyguanosine transport via proton symport reversible, no gene assigned.
- dopaminium(1+) [cytosol] + H+ [cytosol] => dopaminium(1+) [extracellular space] + H+ [extracellular space]. Dopamine transport out via proton symport, no gene assigned.
- H+ [extracellular space] + (R)-lactate [extracellular space] <=> H+ [cytosol] + (R)-lactate [cytosol]. D-Lactate Transport via Proton Symport, no gene assigned.
- ethanol [extracellular space] <=> ethanol [cytosol]. Ethanol Reversible Transport, no gene assigned.
- ATP [cytosol] + Fe2+ [extracellular space] + H2O [cytosol] => ADP [cytosol] + Fe2+ [cytosol] + H+ [cytosol] + phosphate [cytosol]. iron (II) transport via ABC system, encoded by g.1956.peg.1094.
- 2 Fe2+ + H+ + NAD+ <=> 2 Fe3+ + NADH in the cytosol. Fe2 NAD oxidoreductase, encoded by g.1956.peg.1160.
- ATP [cytosol] + Fe3+ [extracellular space] + H2O [cytosol] => ADP [cytosol] + Fe3+ [cytosol] + H+ [cytosol] + phosphate [cytosol]. iron (III) transport via ABC system (EC 3.6.3.30), encoded by unknown gene.
- Folate [extracellular space] + H+ [extracellular space] <=> Folate [cytosol] + H+ [cytosol]. Folate transport via proton simport, encoded by unknown gene.
- Formate [extracellular space] + H+ [extracellular space] <=> Formate [cytosol] + H+ [cytosol]. formate transport in via proton symport, no gene assigned.
- D-Fructose [extracellular space] + Phosphoenolpyruvate [cytosol] => D-Fructose 1-phosphate [cytosol] + pyruvate [cytosol]. D-fructose transport via PEP:Pyr PTS, encoded by unknown genes and g.1956.peg.375 and g.1956.peg.1049.
- galactitol [extracellular space] + Phosphoenolpyruvate [cytosol] => Galactitol 1-phosphate [cytosol] + pyruvate [cytosol]. Galactitol transport via PEP:Pyr PTS, encoded by unknown gene and g.1956.peg.744 and g.1956.peg.375 and g.1956.peg.425 and unknown gene.
- ATP [cytosol] + D-Galactose [extracellular space] + H2O [cytosol] => ADP [cytosol] + D-Galactose [cytosol] + H+ [cytosol] + phosphate [cytosol]. D-galactose transport via ABC system (EC 3.6.3.17), encoded by unknown gene and g.1956.peg.1261 and g.1956.peg.1295.
- D-Glucosamine [extracellular space] + Phosphoenolpyruvate [cytosol] => D-Glucosamine 6-phosphate [cytosol] + pyruvate [cytosol]. D-glucosamine transport via PEP:Pyr PTS, encoded by unknown gene and g.1956.peg.375.
- glycolaldehyde [extracellular space] <=> glycolaldehyde [cytosol]. Glycoaldehydye reversible transport, no gene assigned.
- ATP [cytosol] + D-glucose [extracellular space] + H2O [cytosol] => ADP [cytosol] + D-glucose [cytosol] + H+ [cytosol] + phosphate [cytosol]. D-glucose transport via ABC system (EC 3.6.3.17), encoded by g.1956.peg.855 and unknown gene and g.1956.peg.182.
- D-glucose [extracellular space] + Phosphoenolpyruvate [cytosol] => D-Glucose 6-phosphate [cytosol] + pyruvate [cytosol]. D-glucose transport via PEP:Pyr PTS, encoded by unknown genes and g.1956.peg.1278) or unknown genes and g.1956.peg.375 and unknown gene and g.1956.peg.1278).
- L-glutamine [extracellular space] + H+ [extracellular space] <=> L-glutamine [cytosol] + H+ [cytosol]. L-glutamine reversible transport via proton symport, no gene assigned.
- L-glutamate(1-) [extracellular space] + H+ [extracellular space] <=> L-glutamate(1-) [cytosol] + H+ [cytosol]. L-glutamate transport via proton symport, reversible, no gene assigned.
- ATP [cytosol] + Glycyl-L-asparagine [extracellular space] + H2O [cytosol] => ADP [cytosol] + Glycyl-L-asparagine [cytosol] + H+ [cytosol] + phosphate [cytosol]. Glycyl-L-asparagine transport via ABC system, encoded by (g.1956.peg.1274 or g.1956.peg.1314) or g.1956.peg.1019 or g.1956.peg.1093 or g.1956.peg.1108 or g.1956.peg.1229.
- ATP [cytosol] + Glycyl-L-aspartate [extracellular space] + H2O [cytosol] => ADP [cytosol] + Glycyl-L-aspartate [cytosol] + H+ [cytosol] + phosphate [cytosol]. Glycyl-L-aspartate transport via ABC system, encoded by (g.1956.peg.1274 or g.1956.peg.1314) or g.1956.peg.1019 or g.1956.peg.1093 or g.1956.peg.1108 or g.1956.peg.1229.
- ATP [cytosol] + Gly-Cys [extracellular space] + H2O [cytosol] => ADP [cytosol] + Gly-Cys [cytosol] + H+ [cytosol] + phosphate [cytosol]. Gly-Cys ABC transporter, encoded by (g.1956.peg.1314 or g.1956.peg.1274) or g.1956.peg.1019 or g.1956.peg.1093 or g.1956.peg.1108 or g.1956.peg.1229.
- Glycerol [cytosol] <=> Glycerol [extracellular space]. Glycerol Transport via Channel, no gene assigned.
- ATP [cytosol] + Glycyl-L-glutamine [extracellular space] + H2O [cytosol] => ADP [cytosol] + Glycyl-L-glutamine [cytosol] + H+ [cytosol] + phosphate [cytosol]. Glycyl-L-glutamine transport via ABC system, encoded by (g.1956.peg.1314 or g.1956.peg.1274) or g.1956.peg.1019 or g.1956.peg.1093 or g.1956.peg.1108 or g.1956.peg.1229.
- ATP [cytosol] + Glycyl-L-glutamate [extracellular space] + H2O [cytosol] => ADP [cytosol] + Glycyl-L-glutamate [cytosol] + H+ [cytosol] + phosphate [cytosol]. Glycyl-L-glutamate transport via ABC system, encoded by (g.1956.peg.1314 or g.1956.peg.1274) or g.1956.peg.1019 or g.1956.peg.1093 or g.1956.peg.1108 or g.1956.peg.1229.
- Glycylleucine [extracellular space] + H+ [extracellular space] => Glycylleucine [cytosol] + H+ [cytosol]. Transport of Glycylleucine by the Apical Pept1 Amino Acid Transporters, encoded by (g.1956.peg.1274 or g.1956.peg.1314) or g.1956.peg.1019 or g.1956.peg.1093 or g.1956.peg.1108 or g.1956.peg.1229.
- ATP [cytosol] + Glycyl-L-methionine [extracellular space] + H2O [cytosol] => ADP [cytosol] + Glycyl-L-methionine [cytosol] + H+ [cytosol] + phosphate [cytosol]. Glycyl-L-methionine transport via ABC system, encoded by (g.1956.peg.1274 or g.1956.peg.1314) or g.1956.peg.1019 or g.1956.peg.1093 or g.1956.peg.1108 or g.1956.peg.1229.
- ATP [cytosol] + Glycylphenylalanine [extracellular space] + H2O [cytosol] => ADP [cytosol] + Glycylphenylalanine [cytosol] + H+ [cytosol] + phosphate [cytosol]. Glycyl-L-phenylalanine transport via ABC system, encoded by (g.1956.peg.1314 or g.1956.peg.1274) or g.1956.peg.1019 or g.1956.peg.1093 or g.1956.peg.1108 or g.1956.peg.1229.
- ATP [cytosol] + Glycylproline [extracellular space] + H2O [cytosol] => ADP [cytosol] + Glycylproline [cytosol] + H+ [cytosol] + phosphate [cytosol]. Glycyl-L-proline transport via ABC system, encoded by (g.1956.peg.1274 or g.1956.peg.1314) or g.1956.peg.1019 or g.1956.peg.1093 or g.1956.peg.1108 or g.1956.peg.1229.
- ATP [cytosol] + Glycyl-L-tyrosine [extracellular space] + H2O [cytosol] => ADP [cytosol] + Glycyl-L-tyrosine [cytosol] + H+ [cytosol] + phosphate [cytosol]. Glycyl-L-tyrosine transport via ABC system, encoded by (g.1956.peg.1314 or g.1956.peg.1274) or g.1956.peg.1019 or g.1956.peg.1093 or g.1956.peg.1108 or g.1956.peg.1229.
- Glycine [extracellular space] + H+ [extracellular space] <=> Glycine [cytosol] + H+ [cytosol]. Glycine Reversible Transport via Proton Symport, no gene assigned.
- Guanosine [extracellular space] + H+ [extracellular space] => Guanosine [cytosol] + H+ [cytosol]. guanosine transport in via proton symport, no gene assigned.
- Guanine [extracellular space] <=> Guanine [cytosol]. Transport of Guanine, no gene assigned.
- Guanine [extracellular space] + H+ [extracellular space] => Guanine [cytosol] + H+ [cytosol]. guanine transport in via proton symport, no gene assigned.
- H2O [extracellular space] <=> H2O [cytosol]. H2O Transport via Diffusion, encoded by unknown gene.
- ATP [cytosol] + H2O [cytosol] + Protoheme [extracellular space] => ADP [cytosol] + H+ [cytosol] + Protoheme [cytosol] + phosphate [cytosol]. Heme transport via ABC system (EC 3.6.3.41), encoded by unknown gene.
- ATP [cytosol] + H2O [cytosol] + Hg2+ [cytosol] => ADP [cytosol] + H+ [cytosol] + Hg2+ [extracellular space] + phosphate [cytosol]. Mercury (Hg+2) ABC transporter, encoded by g.1956.peg.1319 or g.1956.peg.475 or g.1956.peg.393.
- H+ [cytosol] + histamium [cytosol] => H+ [extracellular space] + histamium [extracellular space]. Histamine transport out via proton symport, no gene assigned.
- H+ [extracellular space] + L-histidine [extracellular space] <=> H+ [cytosol] + L-histidine [cytosol]. L-histidine reversible transport via proton symport, no gene assigned.
- Hypoxanthine [extracellular space] => Hypoxanthine [cytosol]. Hypoxanthine transport irreversible, encoded by g.1956.peg.1060.
- ATP [cytosol] + H2O [cytosol] + L-isoleucine [extracellular space] => ADP [cytosol] + H+ [cytosol] + L-isoleucine [cytosol] + phosphate [cytosol]. L-isoleucine transport via ABC system, encoded by g.1956.peg.771 or g.1956.peg.844 or g.1956.peg.66 or g.1956.peg.165.
- ATP [cytosol] + H2O [cytosol] + Chicory inulin, 30 monosaccharide units (29 fru, 1 glc) on average [extracellular space] => ADP [cytosol] + H+ [cytosol] + Chicory inulin, 30 monosaccharide units (29 fru, 1 glc) on average [cytosol] + phosphate [cytosol]. Inulin import through ABC transport system, no gene assigned.
- ATP [cytosol] + H2O [cytosol] + Lactose [extracellular space] => ADP [cytosol] + H+ [cytosol] + Lactose [cytosol] + phosphate [cytosol]. lactose transport via ABC system (import), no gene assigned.
- ATP [cytosol] + H2O [cytosol] + L-leucine [extracellular space] => ADP [cytosol] + H+ [cytosol] + L-leucine [cytosol] + phosphate [cytosol]. L-leucine transport via ABC system, encoded by g.1956.peg.771 or g.1956.peg.844 or g.1956.peg.66 or g.1956.peg.165.
- H+ [extracellular space] + L-lysinium(1+) [extracellular space] <=> H+ [cytosol] + L-lysinium(1+) [cytosol]. L-lysine reversible transport via proton symport, no gene assigned.
- H+ [extracellular space] + (S)-lactate [extracellular space] <=> H+ [cytosol] + (S)-lactate [cytosol]. L-Lactate Reversible Transport via Proton Symport, no gene assigned.
- ATP [cytosol] + H2O [cytosol] + Maltose [extracellular space] => ADP [cytosol] + H+ [cytosol] + Maltose [cytosol] + phosphate [cytosol]. maltose transport via ABC system (EC 3.6.3.19), encoded by g.1956.peg.855 and g.1956.peg.182 and unknown gene.
- Maltose [extracellular space] + Phosphoenolpyruvate [cytosol] => Maltose 6-phosphate [cytosol] + pyruvate [cytosol]. maltose transport via PEP:Pyr PTS, encoded by unknown genes and g.1956.peg.375.
- ATP [cytosol] + H2O [cytosol] + D-Mannose [extracellular space] => ADP [cytosol] + H+ [cytosol] + D-Mannose [cytosol] + phosphate [cytosol]. mannose transport via ABC transporter, no gene assigned.
- D-Mannose [extracellular space] + Phosphoenolpyruvate [cytosol] => D-Mannose 6-phosphate [cytosol] + pyruvate [cytosol]. D-mannose transport via PEP:Pyr PTS, encoded by g.1956.peg.192 or ((g.1956.peg.229 or g.1956.peg.667 or g.1956.peg.6) and (g.1956.peg.229 or g.1956.peg.99 or g.1956.peg.6) and unknown gene and (g.1956.peg.667 or g.1956.peg.6 or g.1956.peg.229) and g.1956.peg.375).
- ATP [cytosol] + H2O [cytosol] + L-methionyl-L-alanine [extracellular space] => ADP [cytosol] + H+ [cytosol] + L-methionyl-L-alanine [cytosol] + phosphate [cytosol]. L-methionyl-L-alanine transport via ABC system, encoded by (g.1956.peg.1274 or g.1956.peg.1314) or g.1956.peg.1019 or g.1956.peg.1093 or g.1956.peg.1108 or g.1956.peg.1229.
- L-Methionine Sulfoxide + Reduced thioredoxin <=> H2O + L-methionine + Oxidized thioredoxin in the cytosol. L-methionine-S-oxide reductase, reversible, encoded by g.1956.peg.1048.
- H+ [extracellular space] + L-methionine [extracellular space] <=> H+ [cytosol] + L-methionine [cytosol]. L-methionine reversible transport via proton symport, no gene assigned.
- ATP [cytosol] + H2O [cytosol] + magnesium [extracellular space] => ADP [cytosol] + H+ [cytosol] + magnesium [cytosol] + phosphate [cytosol]. magnesium transport via ABC system (EC 3.6.3.2), encoded by unknown gene.
- Menaquinone 8 [cytosol] <=> Menaquinone 8 [extracellular space]. Menaquinone Secretion/ Uptake (Menaquinone 8), no gene assigned.
- D-Mannitol [extracellular space] + Phosphoenolpyruvate [cytosol] => D-Mannitol 1-phosphate [cytosol] + pyruvate [cytosol]. mannitol transport via PEP:Pyr PTS, encoded by g.1956.peg.375 and unknown genes.
- ATP [cytosol] + H2O [cytosol] + Mn2+ [extracellular space] => ADP [cytosol] + H+ [cytosol] + Mn2+ [cytosol] + phosphate [cytosol]. manganese transport via ABC system (EC 3.6.3.35), encoded by unknown gene and g.1956.peg.386 and unknown gene and g.1956.peg.634.
- H+ [extracellular space] + Mn2+ [extracellular space] => H+ [cytosol] + Mn2+ [cytosol]. manganese transport in via proton symport, encoded by g.1956.peg.30.
- H+ [cytosol] + Nicotinate [cytosol] <=> H+ [extracellular space] + Nicotinate [extracellular space]. Nicotinic acid transport by proton symport reversible, no gene assigned.
- H+ [extracellular space] + Sodium [cytosol] <=> H+ [cytosol] + Sodium [extracellular space]. Sodium Proton Antiporter (H:Na Is 1:1), encoded by g.1956.peg.987 or g.1956.peg.697 or (g.1956.peg.669 and g.1956.peg.697).
- Ammonium [extracellular space] <=> Ammonium [cytosol]. Transport of Ammonium ion, no gene assigned.
- O2 [extracellular space] <=> O2 [cytosol]. O2 Transport (Diffusion), encoded by unknown gene.
- H+ [extracellular space] + octadecanoate (n-C18:0) [extracellular space] => H+ [cytosol] + octadecanoate (n-C18:0) [cytosol]. Octadecanoate transport via proton symport, encoded by unknown gene.
- H+ [extracellular space] + Ornithine [extracellular space] <=> H+ [cytosol] + Ornithine [cytosol]. orntithine reversible transport in via proton symport, no gene assigned.
- ATP [cytosol] + H2O [cytosol] + Lead [cytosol] => ADP [cytosol] + H+ [cytosol] + Lead [extracellular space] + phosphate [cytosol]. Lead (Pb+2) ABC transporter, encoded by g.1956.peg.475 or g.1956.peg.393 or g.1956.peg.1319.
- H+ [extracellular space] + L-phenylalanine [extracellular space] <=> H+ [cytosol] + L-phenylalanine [cytosol]. L-phenylalanine reversible transport via proton symport, no gene assigned.
- ATP [cytosol] + H2O [cytosol] + phosphate [extracellular space] => ADP [cytosol] + H+ [cytosol] + 2 phosphate [cytosol]. phosphate transport via ABC system (EC 3.6.3.27), no gene assigned.
- H+ [extracellular space] + phosphate [extracellular space] <=> H+ [cytosol] + phosphate [cytosol]. Transport of Orthophosphate, encoded by g.1956.peg.810 or g.1956.peg.350.
- ATP [cytosol] + H2O [cytosol] + (R)-Pantothenate [extracellular space] => ADP [cytosol] + H+ [cytosol] + phosphate [cytosol] + (R)-Pantothenate [cytosol]. Pantothenate transport via ECF transporter, no gene assigned.
- propionate [cytosol] => propionate [extracellular space]. propionate transporter, irreversible, no gene assigned.
- H+ [cytosol] + Diphosphate [cytosol] => H+ [extracellular space] + Diphosphate [extracellular space]. Diphosphate export via proton symport, encoded by g.1956.peg.810 or g.1956.peg.350.
- H+ [extracellular space] + L-proline [extracellular space] <=> H+ [cytosol] + L-proline [cytosol]. L-Proline Reversible Transport via Proton Symport, no gene assigned.
- ATP [cytosol] + H2O [cytosol] + Pyridoxamine [extracellular space] => ADP [cytosol] + H+ [cytosol] + phosphate [cytosol] + Pyridoxamine [cytosol]. Pyridoxamine transport via ECF transporter, no gene assigned.
- ATP [cytosol] + H2O [cytosol] + Pyridoxine [extracellular space] => ADP [cytosol] + H+ [cytosol] + phosphate [cytosol] + Pyridoxine [cytosol]. Pyridoxine transport via ECF transporter, no gene assigned.
- ATP [cytosol] + H2O [cytosol] + Pyridoxal [extracellular space] => ADP [cytosol] + H+ [cytosol] + phosphate [cytosol] + Pyridoxal [cytosol]. Pyridoxal transport via ECF transporter, no gene assigned.
- ATP [cytosol] + H2O [cytosol] + Ubiquinone-8 [extracellular space] => ADP [cytosol] + H+ [cytosol] + phosphate [cytosol] + Ubiquinone-8 [cytosol]. Ubiquinone-8 uptake via ABC transporter, no gene assigned.
- H+ [extracellular space] + Riboflavin [extracellular space] <=> H+ [cytosol] + Riboflavin [cytosol]. riboflavin transport in via proton symport reversible, encoded by g.1956.peg.620.
- Phosphoenolpyruvate [cytosol] + Salicin [extracellular space] => pyruvate [cytosol] + Salicin 6-phosphate [cytosol]. salicin transport via PEP:Pyr PTS, encoded by unknown genes and g.1956.peg.375.
- Phosphoenolpyruvate [cytosol] + D-glucitol [extracellular space] => pyruvate [cytosol] + D-Sorbitol 6-phosphate [cytosol]. D sorbitol transport via PEPPyr PTS, encoded by unknown genes and g.1956.peg.375.
- H+ [extracellular space] + L-serine [extracellular space] <=> H+ [cytosol] + L-serine [cytosol]. L-serine reversible transport via proton symport, no gene assigned.
- ATP [cytosol] + H2O [cytosol] + Siroheme [extracellular space] => ADP [cytosol] + H+ [cytosol] + phosphate [cytosol] + Siroheme [cytosol]. Siroheme transport via ABC system, no gene assigned.
- H+ [extracellular space] + sulfate [extracellular space] <=> H+ [cytosol] + sulfate [cytosol]. sulfate transport in via proton symport, encoded by unknown gene.
- ATP [cytosol] + H2O [cytosol] + Spermidine [extracellular space] => ADP [cytosol] + H+ [cytosol] + phosphate [cytosol] + Spermidine [cytosol]. spermidine transport via ABC system (EC 3.6.3.31), encoded by unknown gene.
- H+ [cytosol] + serotonin(1+) [cytosol] => H+ [extracellular space] + serotonin(1+) [extracellular space]. Dopamine transport out via proton symport, no gene assigned.
- H+ [extracellular space] + Succinate [extracellular space] <=> H+ [cytosol] + Succinate [cytosol]. succinate transport via proton symport, no gene assigned.
- Phosphoenolpyruvate [cytosol] + Sucrose [extracellular space] => pyruvate [cytosol] + Sucrose 6-phosphate [cytosol]. sucrose transport via PEP:Pyr PTS, encoded by g.1956.peg.375 and unknown gene and (g.1956.peg.346 or g.1956.peg.285) and (g.1956.peg.285 or g.1956.peg.346).
- H+ [extracellular space] + Thymidine [extracellular space] <=> H+ [cytosol] + Thymidine [cytosol]. Thymidine Transport in via Proton Symport Reversible, no gene assigned.
- H+ [cytosol] + Thiamin [extracellular space] <=> H+ [extracellular space] + Thiamin [cytosol]. Thiamine Transport in via Proton Antiport, encoded by unknown gene.
- H+ [extracellular space] + L-threonine [extracellular space] <=> H+ [cytosol] + L-threonine [cytosol]. L-threonine reversible transport via proton symport, no gene assigned.
- Phosphoenolpyruvate [cytosol] + Trehalose [extracellular space] => pyruvate [cytosol] + alpha,alpha-Trehalose 6-phosphate [cytosol]. trehalose transport via PEP:Pyr PTS (EC 2.7.1.69), encoded by g.1956.peg.375 and g.1956.peg.876 and unknown gene and g.1956.peg.876.
- H+ [extracellular space] + L-tryptophan [extracellular space] <=> H+ [cytosol] + L-tryptophan [cytosol]. L-tryptophan reversible transport via proton symport, encoded by unknown gene.
- H+ [cytosol] + tryptaminium [cytosol] => H+ [extracellular space] + tryptaminium [extracellular space]. Tryptamine transport out via proton symport, no gene assigned.
- H+ [extracellular space] + tyraminium [extracellular space] <=> H+ [cytosol] + tyraminium [cytosol]. Tyramine transport in via proton symport reversible, no gene assigned.
- H+ [extracellular space] + L-tyrosine [extracellular space] <=> H+ [cytosol] + L-tyrosine [cytosol]. L-tyrosine reversible transport via proton symport, no gene assigned.
- H+ [extracellular space] + uracil [extracellular space] => H+ [cytosol] + uracil [cytosol]. uracil transport in via proton symport, no gene assigned.
- ATP [cytosol] + H2O [cytosol] + L-valine [extracellular space] => ADP [cytosol] + H+ [cytosol] + phosphate [cytosol] + L-valine [cytosol]. L-valine transport via ABC system, encoded by g.1956.peg.771 or g.1956.peg.844 or g.1956.peg.66 or g.1956.peg.165.
- H+ [extracellular space] + Xanthine [extracellular space] => H+ [cytosol] + Xanthine [cytosol]. xanthine transport in via proton symport, encoded by g.1956.peg.19.
- Chloride [extracellular space] <=> Chloride [cytosol]. Major Facilitator(MFS) TCDB:2.A.1.14.6, encoded by g.1956.peg.1016.
- ATP [cytosol] + Cu2+ [extracellular space] + H2O [cytosol] => ADP [cytosol] + Cu2+ [cytosol] + H+ [cytosol] + phosphate [cytosol]. Copper transport via ABC system (EC 3.6.3.4), encoded by g.1956.peg.1319 or g.1956.peg.475 or g.1956.peg.393.
- ATP [cytosol] + Cu2+ [cytosol] + H2O [cytosol] => ADP [cytosol] + Cu2+ [extracellular space] + H+ [cytosol] + phosphate [cytosol]. Copper export via ATPase (EC 3.6.3, 3.6.3.4), encoded by g.1956.peg.393 or g.1956.peg.475 or g.1956.peg.1319.
- H+ [extracellular space] + potassium [extracellular space] + Zinc [cytosol] <=> H+ [cytosol] + potassium [cytosol] + Zinc [extracellular space]. Zinc transport out via antiport, encoded by unknown gene.
- ATP [cytosol] + H2O [cytosol] + Zinc [extracellular space] => ADP [cytosol] + H+ [cytosol] + phosphate [cytosol] + Zinc [cytosol]. zinc transport via ABC system (EC 3.6.3.5), encoded by g.1956.peg.761 and g.1956.peg.599 and g.1956.peg.893.

Genes: g.1956.peg.375, g.1956.peg.1314, g.1956.peg.1274, g.1956.peg.1019, g.1956.peg.1093, g.1956.peg.1108, g.1956.peg.1229, g.1956.peg.855, g.1956.peg.182, g.1956.peg.393, g.1956.peg.475, g.1956.peg.1319, g.1956.peg.40, g.1956.peg.1072, g.1956.peg.1146, g.1956.peg.1023, g.1956.peg.626, g.1956.peg.308, g.1956.peg.895, g.1956.peg.1160, g.1956.peg.1094, g.1956.peg.1049, g.1956.peg.744, g.1956.peg.425, g.1956.peg.1261, g.1956.peg.1295, g.1956.peg.1278, g.1956.peg.1060, g.1956.peg.771, g.1956.peg.844, g.1956.peg.66, g.1956.peg.165, g.1956.peg.192, g.1956.peg.229, g.1956.peg.667, g.1956.peg.6, g.1956.peg.99, g.1956.peg.1048, g.1956.peg.386, g.1956.peg.634, g.1956.peg.30, g.1956.peg.987, g.1956.peg.697, g.1956.peg.669, g.1956.peg.810, g.1956.peg.350, g.1956.peg.620, g.1956.peg.346, g.1956.peg.285, g.1956.peg.876, g.1956.peg.19, g.1956.peg.761, g.1956.peg.599, g.1956.peg.893, g.1956.peg.1016

Subsystem: Transport, extracellular